One subsystem of SRR9274730.asm1 (Gibbons-Lab/2021_microbiome_course_data), a genome-scale metabolic model of an organism or community that the file does not name: 15 reactions and 6 genes.
The model file names no subsystems; reactions are grouped by the subsystem or pathway that their identifiers have in BiGG, VMH, KEGG or MetaCyc, so a group may be only a fragment of its pathway.

- Ampicillin [cytosol] + H+ [periplasm] -> Ampicillin [extracellular space] + H+ [cytosol]. Ampicilin  transport out via proton antiport TtgABC system  cytoplasmexternal, encoded by k141_38_6 or (k141_130_16 and k141_138_23 and k141_138_24).
- Ampicillin [periplasm] + H+ [periplasm] -> Ampicillin [extracellular space] + H+ [cytosol]. Ampicilin  transport out via proton antiport TtgABC system  periplasmexternal, encoded by k141_38_6 or (k141_130_16 and k141_138_23 and k141_138_24).
- Chloramphenicol [cytosol] + H+ [periplasm] -> Chloramphenicol [extracellular space] + H+ [cytosol]. Chloramphenicol extrusion, encoded by k141_38_6 or (k141_130_16 and k141_138_23 and k141_138_24).
- Formaldehyde [cytosol] + H+ [periplasm] -> Formaldehyde [extracellular space] + H+ [cytosol]. Formaldehyde extrusion pump, encoded by k141_127_27 and k141_130_16 and k141_138_24.
- Formaldehyde [cytosol] + H+ [periplasm] -> Formaldehyde [periplasm] + H+ [cytosol]. Formaldehyde extrusion  pp, encoded by k141_3_8.
- H+ [periplasm] + Indole 3 acetate [cytosol] -> H+ [cytosol] + Indole 3 acetate [periplasm]. Indole 3 acetic acid export  periplasm, no gene assigned.
- H+ [periplasm] + Indole [cytosol] -> H+ [cytosol] + Indole [extracellular space]. Indole transport out via proton antiport  cytosolexternal, encoded by k141_38_6 or (k141_130_16 and k141_138_23 and k141_138_24).
- H+ [periplasm] + Indole [periplasm] -> H+ [cytosol] + Indole [extracellular space]. Indole transport out via proton antiport  periplasmexternal, encoded by k141_38_6 or (k141_130_16 and k141_138_23 and k141_138_24).
- H+ [periplasm] + M-Xylene [cytosol] -> H+ [cytosol] + M-Xylene [extracellular space]. M xylene  transport out via proton antiport  cytosolexternal, encoded by k141_38_6 or (k141_130_16 and k141_138_23 and k141_138_24).
- H+ [periplasm] + M-Xylene [periplasm] -> H+ [cytosol] + M-Xylene [extracellular space]. M xylene transport out via proton antiport  periplasmexternal, encoded by k141_38_6 or (k141_130_16 and k141_138_23 and k141_138_24).
- H+ [periplasm] + P-methyltoluene [cytosol] -> H+ [cytosol] + P-methyltoluene [extracellular space]. P xylene  transport out via proton antiport  cytosolexternal, encoded by k141_38_6 or (k141_130_16 and k141_138_23 and k141_138_24).
- H+ [periplasm] + P-methyltoluene [periplasm] -> H+ [cytosol] + P-methyltoluene [extracellular space]. P xylene transport out via proton antiport  periplasmexternal, encoded by k141_38_6 or (k141_130_16 and k141_138_23 and k141_138_24).
- H+ [periplasm] + Toluene [cytosol] -> H+ [cytosol] + Toluene [extracellular space]. Toluene  transport out via proton antiport  cytosolexternal, encoded by k141_38_6 or (k141_130_16 and k141_138_23 and k141_138_24).
- H+ [periplasm] + Toluene [periplasm] -> H+ [cytosol] + Toluene [extracellular space]. Toluene transport out via proton antiport  periplasmexternal, encoded by k141_38_6 or (k141_130_16 and k141_138_23 and k141_138_24).
- H+ [periplasm] + Tetracycline [cytosol] -> H+ [cytosol] + Tetracycline [extracellular space]. Tetracycline transport via TtgABC  system, encoded by k141_38_6 or (k141_130_16 and k141_138_23 and k141_138_24).

Genes: k141_38_6, k141_130_16, k141_138_23, k141_138_24, k141_127_27, k141_3_8

Subsystem: Transport, solvent extrusion